One subsystem of AGORA2 Lactococcus garvieae Tac2, a genome-scale metabolic model of Lactococcus garvieae Tac2, version 2.01: 3 reactions and 3 genes.
Reactions are grouped by the subsystem they have in other AGORA2 strains.

1. 4-oxalocrotonate tautomerase, EC 5.3.2.6
   2-Hydroxymuconate <-> 4-Oxalocrotonate  (cytoplasm)
   Genes: I6G86_RS04370 or C268_RS0102470

2. 4-Oxalocrotonate decarboxylase
   H2O + H+ + 4-Oxalocrotonate <-> 4-Hydroxy-2-oxopentanoate + CO2  (cytoplasm)
   Genes: I6G86_RS08320

3. 4-hydroxy-3-polyprenylbenzoate carboxy-lyase
   2-Polyprenylphenol + CO2 <-> 4-Hydroxy-3-polyprenylbenzoate + H+  (cytoplasm)
   Genes: I6G86_RS08320

Subsystem: Benzoate degradation